One subsystem of Aliivibrio_sp_A10_bc56_testmultiplegenomes (TheMEMOLab/SalmonMicrobialGenomeAtlas_SMGA), a genome-scale metabolic model of an organism or community that the file does not name: 5 reactions and 9 genes.

1. D-Fructose 1-Phosphate D-Glyceraldehyde-3-Phosphate-Lyase, EC 4.1.2.13
   D-Fructose 1-phosphate <-> Dihydroxyacetone phosphate + D-Glyceraldehyde  (cytosol)
   Genes: Aliivibrio_sp._A10_bc56__testmultiplegenomes.RAST.CDS.612

2. mannitol-1-phosphate 5-dehydrogenase, EC 1.1.1.17
   D-Mannitol 1-phosphate + NAD+ <-> D-Fructose 6-phosphate + H+ + NADH  (cytosol)
   Genes: Aliivibrio_sp._A10_bc56__testmultiplegenomes.RAST.CDS.854

3. Mannose-6-Phosphate Isomerase, EC 5.3.1.8
   D-Mannose 6-phosphate <-> D-Fructose 6-phosphate  (cytosol)
   Genes: Aliivibrio_sp._A10_bc56__testmultiplegenomes.RAST.CDS.4108 or Aliivibrio_sp._A10_bc56__testmultiplegenomes.RAST.CDS.3616 or Aliivibrio_sp._A10_bc56__testmultiplegenomes.RAST.CDS.4160 or Aliivibrio_sp._A10_bc56__testmultiplegenomes.RAST.CDS.4171 or Aliivibrio_sp._A10_bc56__testmultiplegenomes.RAST.CDS.2390

4. Alpha-galactosidase (EC 3.2.1.22)
   H2O + mannotriose (beta-1,4) <-> D-Galactose + Melibiose  (cytosol)
   Genes: Aliivibrio_sp._A10_bc56__testmultiplegenomes.RAST.CDS.2672

5. Phosphomannomutase, EC 5.4.2.8
   D-Mannose 1-phosphate <-> D-Mannose 6-phosphate  (cytosol)
   Genes: Aliivibrio_sp._A10_bc56__testmultiplegenomes.RAST.CDS.2143

Genes: Aliivibrio_sp._A10_bc56__testmultiplegenomes.RAST.CDS.612, Aliivibrio_sp._A10_bc56__testmultiplegenomes.RAST.CDS.854, Aliivibrio_sp._A10_bc56__testmultiplegenomes.RAST.CDS.4108, Aliivibrio_sp._A10_bc56__testmultiplegenomes.RAST.CDS.3616, Aliivibrio_sp._A10_bc56__testmultiplegenomes.RAST.CDS.4160, Aliivibrio_sp._A10_bc56__testmultiplegenomes.RAST.CDS.4171, Aliivibrio_sp._A10_bc56__testmultiplegenomes.RAST.CDS.2390, Aliivibrio_sp._A10_bc56__testmultiplegenomes.RAST.CDS.2672, Aliivibrio_sp._A10_bc56__testmultiplegenomes.RAST.CDS.2143

Subsystem: Fructose and mannose metabolism